One subsystem of Gut microbiome atlas model msp_0222, a genome-scale metabolic model of [Clostridium] sp. CAG:354 28 25 (metagenomic species pangenome msp_0222): 3 reactions.
The model file names no subsystems; reactions are grouped by the subsystem or pathway that their identifiers have in BiGG, VMH, KEGG or MetaCyc, so a group may be only a fragment of its pathway.

reaction | equation | compartment | EC | gene rule | PMID
ethylene oxide hydrolase | H2O + Ethylene oxide => 1,2-Ethanediol | cytosol | 3.3.2.10 | - | -
trans-3-Chloro-2-propene-1-ol:NAD+ oxidoreductase | NAD + trans-3-Chloro-2-propene-1-ol <=> NADH + H+ + 3-Chloroallyl aldehyde | cytosol | 1.1.1.1 | - | -
cis-3-Chloro-2-propene-1-ol:NAD+ oxidoreductase | NAD + cis-3-Chloro-2-propene-1-ol <=> NADH + H+ + cis-3-Chloroallyl aldehyde | cytosol | 1.1.1.1 | - | -

Subsystem: Chloroalkane and chloroalkene degradation